AGORA2 Escherichia coli KTE234: Tetrahydrobiopterin metabolism
Organism: Escherichia coli KTE234
3 reactions and 2 genes.

1. 6, 7-Dihydropteridine Reductase, EC 1.5.1.34
   6,7-dihydrobiopterin + H+ + NADH -> NAD+ + 5,6,7,8-tetrahydrobiopterin  (cytosol)
   Genes: A193_RS17215
   MetaNetX MNXR97436

2. GTP Cyclohydrolase I, EC 3.5.4.16
   GTP + H2O -> 7,8-dihydroneopterin 3-triphosphate(4-) + Formate + H+  (cytosol)
   Genes: 1181778.3.2925_1.peg
   Rhea 17476; KEGG R00424; MetaNetX MNXR100453

3. NADPH:6, 7-Dihydropteridine Oxidoreductase Ec:1.5.1.34
   6,7-dihydrobiopterin + H+ + NADPH -> NADP+ + 5,6,7,8-tetrahydrobiopterin  (cytosol)
   Genes: A193_RS17215
   MetaNetX MNXR105334